One subsystem of AGORA2 Shigella sonnei 4822 66, a genome-scale metabolic model of Shigella sonnei 4822 66, version 2.01: 9 reactions and 16 genes.

reaction | equation | compartment | EC | gene rule | PMID
Carbamoyl-Phosphate Synthase (Glutamine-Hydrolysing) | 2 ATP + L-glutamine + H2O + Bicarbonate -> 2 ADP + Carbamoyl phosphate + L-glutamate + 2 H+ + phosphate | cytosol | 6.3.5.5 | 766164.3.20_4.peg or 766164.3.21_1.peg | -
aspartate carbamoyltransferase | L-aspartate + Carbamoyl phosphate -> N-Carbamoyl-L-aspartate + H+ + phosphate | cytosol | 2.1.3.2 | 766164.3.4616_5.peg | -
Dihydroorotase | (S)-dihydroorotate + H2O <-> N-Carbamoyl-L-aspartate + H+ | cytosol | 3.5.2.3 | 766164.3.1155_6.peg | -
CTP Synthase (Glutamine) | ATP + L-glutamine + H2O + UTP -> ADP + CTP + L-glutamate + 2 H+ + phosphate | cytosol | 6.3.4.2 | 766164.3.3025_19.peg | -
dihydoorotic acid dehydrogenase (quinone8) | (S)-dihydroorotate + Ubiquinone-8 -> Orotate + Ubiquinol-8 | cytosol | 1.3.5.2 | 766164.3.1054_12.peg | -
Orotidine-5-phosphate pyrophosphate phosphoribosyltransferase | Orotate + 5-Phospho-alpha-D-ribose 1-diphosphate -> Orotidine 5-phosphate + Diphosphate | cytosol | 2.4.2.10 | 766164.3.3926_13.peg | -
Orotidine-5-Phosphate Decarboxylase | H+ + Orotidine 5-phosphate -> CO2 + UMP | cytosol | 4.1.1.23 | 766164.3.1955_14.peg | -
dihydroorotic acid (menaquinone-8) | (S)-dihydroorotate + Menaquinone 8 -> Menaquinol 8 + Orotate | cytosol | 1.3.5.2 | 766164.3.1054_12.peg | -
yUMP synthetase | alpha-D-Ribose 5-phosphate + uracil <-> H2O + Pseudouridine 5-phosphate | cytosol | 4.2.1.70 | (BD96_RS10620 and BD96_RS06180) or (BD96_RS20655 and BD96_RS12460 and BD96_RS11455 and BD96_RS15530 and BD96_RS15755 and BD96_RS08995) | -

Subsystem: Pyrimidine synthesis